Pathway: Biosynthesis of secondary metabolites - Companilactobacillus allii
KEGG pathway lalw01110
Organism: Companilactobacillus allii (Prokaryotes > Bacteria > Bacilli > Companilactobacillus)
Projected from a reference pathway through KEGG orthologs, so not all of it need apply to this organism.
Only part of this genome's gene assignments is listed here.
Class: Pathway map

Leucine biosynthesis, 2-oxoisovalerate => 2-oxoisocaproate (module M00432, complete in this genome):
1. 3-Methyl-2-oxobutanoic acid + Acetyl-CoA <=> alpha-Isopropylmalate. Reaction R01213.
2. alpha-Isopropylmalate <=> (2R,3S)-3-Isopropylmalate. alpha-Isopropylmalate <=> 2-Isopropylmaleate + H2O (R03968, EC 4.2.1.33). Catalysed by 3-isopropylmalate/(R)-2-methylmalate dehydratase small subunit: BTM29_01365. Then: (2R,3S)-3-Isopropylmalate <=> 2-Isopropylmaleate + H2O (R04001, EC 4.2.1.33). Catalysed by 3-isopropylmalate/(R)-2-methylmalate dehydratase small subunit: BTM29_01365.
3. (2R,3S)-3-Isopropylmalate => 4-Methyl-2-oxopentanoate. Reaction R04426 then R01652.

C10-C20 isoprenoid biosynthesis, bacteria (module M00364, partly present):
1. Dimethylallyl diphosphate + Isopentenyl diphosphate <=> Geranyl diphosphate. Dimethylallyl diphosphate + Isopentenyl diphosphate <=> Diphosphate + Geranyl diphosphate (R01658, EC 2.5.1.1). Catalysed by geranylgeranyl diphosphate synthase, type II: BTM29_08460.
2. Geranyl diphosphate + Isopentenyl diphosphate <=> trans,trans-Farnesyl diphosphate. Geranyl diphosphate + Isopentenyl diphosphate <=> Diphosphate + trans,trans-Farnesyl diphosphate (R02003, EC 2.5.1.10). Catalysed by geranylgeranyl diphosphate synthase, type II: BTM29_08460.
3. trans,trans-Farnesyl diphosphate + Isopentenyl diphosphate <=> Geranylgeranyl diphosphate. trans,trans-Farnesyl diphosphate + Isopentenyl diphosphate <=> Diphosphate + Geranylgeranyl diphosphate (R02061, EC 2.5.1.29). Catalysed by geranylgeranyl diphosphate synthase, type II: BTM29_08460.

Further reactions:
  (R)-Mevalonate <=> (R)-5-Phosphomevalonate. ATP + (R)-Mevalonate <=> ADP + (R)-5-Phosphomevalonate (R02245, EC 2.7.1.36). Catalysed by mevalonate kinase: BTM29_09700.
  2-Succinylbenzoate <=> 2-Succinylbenzoyl-CoA. ATP + 2-Succinylbenzoate + CoA <=> AMP + Diphosphate + 2-Succinylbenzoyl-CoA (R04030, EC 6.2.1.26). Catalysed by o-succinylbenzoate---CoA ligase: BTM29_04735.
  2-Succinylbenzoyl-CoA <=> 1,4-Dihydroxy-2-naphthoyl-CoA. 2-Succinylbenzoyl-CoA <=> 1,4-Dihydroxy-2-naphthoyl-CoA + H2O (R07263, EC 4.1.3.36). Catalysed by naphthoate synthase: BTM29_04740.
  5-Phospho-alpha-D-ribose 1-diphosphate <=> 1-(5-Phospho-D-ribosyl)-ATP. 1-(5-Phospho-D-ribosyl)-ATP + Diphosphate <=> ATP + 5-Phospho-alpha-D-ribose 1-diphosphate (R01071, EC 2.4.2.17). Catalysed by ATP phosphoribosyltransferase regulatory subunit: BTM29_06615.
  Phosphoribosyl-AMP <=> 5-(5-Phospho-D-ribosylaminoformimino)-1-(5-phosphoribosyl)-imidazole-4-carboxamide. Phosphoribosyl-AMP + H2O <=> 5-(5-Phospho-D-ribosylaminoformimino)-1-(5-phosphoribosyl)-imidazole-4-carboxamide (R04037, EC 3.5.4.19). Catalysed by phosphoribosyl-AMP cyclohydrolase: BTM29_06650.
  D-erythro-1-(Imidazol-4-yl)glycerol 3-phosphate <=> 3-(Imidazol-4-yl)-2-oxopropyl phosphate. D-erythro-1-(Imidazol-4-yl)glycerol 3-phosphate <=> 3-(Imidazol-4-yl)-2-oxopropyl phosphate + H2O (R03457, EC 4.2.1.19). Catalysed by imidazoleglycerol-phosphate dehydratase: hisB (BTM29_06630).
  L-Histidinol phosphate <=> L-Histidinol. L-Histidinol phosphate + H2O <=> L-Histidinol + Orthophosphate (R03013, EC 3.1.3.15). Catalysed by histidinol-phosphatase (PHP family): BTM29_06610.
  Glycine <=> L-Serine. 5,10-Methylenetetrahydrofolate + Glycine + H2O <=> Tetrahydrofolate + L-Serine (R00945, EC 2.1.2.1). Catalysed by glycine hydroxymethyltransferase: glyA (BTM29_11590).
  Riboflavin <=> FMN. ATP + Riboflavin <=> ADP + FMN (R00549, EC 2.7.1.26). Catalysed by riboflavin kinase / FMN adenylyltransferase: BTM29_08775.
  FMN <=> FAD. ATP + FMN <=> Diphosphate + FAD (R00161, EC 2.7.7.2). Catalysed by riboflavin kinase / FMN adenylyltransferase: BTM29_08775.
  (R)-5-Phosphomevalonate <=> (R)-5-Diphosphomevalonate. ATP + (R)-5-Phosphomevalonate <=> ADP + (R)-5-Diphosphomevalonate (R03245, EC 2.7.4.2). Catalysed by phosphomevalonate kinase: BTM29_09690.
  D-Glucose 1-phosphate <=> ADP-glucose. ATP + D-Glucose 1-phosphate <=> Diphosphate + ADP-glucose (R00948, EC 2.7.7.27). Catalysed by glucose-1-phosphate adenylyltransferase: BTM29_03655.
  L-Serine <=> O-Acetyl-L-serine. L-Serine + Acetyl-CoA <=> O-Acetyl-L-serine + CoA (R00586, EC 2.3.1.30). Catalysed by serine O-acetyltransferase: BTM29_06535.
  L-Glutamine <=> Carbamoyl phosphate. 2 ATP + L-Glutamine + HCO3- + H2O <=> 2 ADP + Orthophosphate + L-Glutamate + Carbamoyl phosphate (R00575, EC 6.3.5.5). Catalysed by carbamoyl-phosphate synthase large subunit: BTM29_04710.
  L-Citrulline <=> N-(L-Arginino)succinate. ATP + L-Citrulline + L-Aspartate <=> AMP + Diphosphate + N-(L-Arginino)succinate (R01954, EC 6.3.4.5). Catalysed by argininosuccinate synthase: BTM29_07690.
  Anthranilate <=> N-(5-Phospho-D-ribosyl)anthranilate. N-(5-Phospho-D-ribosyl)anthranilate + Diphosphate <=> Anthranilate + 5-Phospho-alpha-D-ribose 1-diphosphate (R01073, EC 2.4.2.18). Catalysed by anthranilate phosphoribosyltransferase: BTM29_07120.
  dTDP-4-oxo-6-deoxy-D-glucose <=> dTDP-4-dehydro-beta-L-rhamnose (R06514, EC 5.1.3.13). Catalysed by dTDP-4-dehydrorhamnose 3,5-epimerase: BTM29_05050.
  cis-beta-D-Glucosyl-2-hydroxycinnamate <=> cis-2-Hydroxycinnamate. cis-beta-D-Glucosyl-2-hydroxycinnamate + H2O <=> cis-2-Hydroxycinnamate + D-Glucose (R04998, EC 3.2.1.21). Catalysed by beta-glucosidase: BTM29_12195.
  Pyruvate <=> Phosphoenolpyruvate. ATP + Pyruvate <=> ADP + Phosphoenolpyruvate (R00200, EC 2.7.1.40). Catalysed by pyruvate kinase: BTM29_10365.
  Pyruvate <=> Acetyl-CoA. Pyruvate + CoA + NAD+ <=> Acetyl-CoA + CO2 + NADH + H+ (R00209, EC 1.2.1.104). Catalysed by pyruvate dehydrogenase E1 component subunit alpha: BTM29_10915.
  N-Acetyl-L-glutamate <=> N-Acetyl-L-glutamate 5-phosphate. ATP + N-Acetyl-L-glutamate <=> ADP + N-Acetyl-L-glutamate 5-phosphate (R02649, EC 2.7.2.8). Catalysed by acetylglutamate kinase: BTM29_02340.
  L-Serine <=> Pyruvate. L-Serine <=> Pyruvate + Ammonia (R00220, EC 4.3.1.17, 4.3.1.19). Catalysed by L-serine dehydratase: BTM29_04480; threonine dehydratase: BTM29_03885.
  L-Cystathionine <=> L-Homocysteine. L-Cystathionine + H2O <=> L-Homocysteine + Ammonia + Pyruvate (R01286, EC 4.4.1.13). Catalysed by cysteine-S-conjugate beta-lyase: BTM29_02350.
  2-Phospho-D-glycerate <=> 3-Phospho-D-glycerate (R01518, EC 5.4.2.11). Catalysed by 2,3-bisphosphoglycerate-dependent phosphoglycerate mutase: BTM29_00460.
  Ammonia <=> L-Glutamine. L-Glutamine + H2O <=> L-Glutamate + Ammonia (R00256, EC 6.3.5.5). Catalysed by carbamoyl-phosphate synthase large subunit: BTM29_04710.
  ATP + Glycerol <=> ADP + sn-Glycerol 3-phosphate (R00847, EC 2.7.1.30). Catalysed by glycerol kinase: BTM29_05800.
  L-Ornithine <=> Putrescine. L-Ornithine <=> Putrescine + CO2 (R00670, EC 4.1.1.17). Catalysed by ornithine decarboxylase: BTM29_12325.
  D-Fructose 1,6-bisphosphate <=> Glycerone phosphate + D-Glyceraldehyde 3-phosphate (R01068, EC 4.1.2.13). Catalysed by fructose-bisphosphate aldolase, class II: BTM29_02085.
  D-Glyceraldehyde 3-phosphate <=> Glycerone phosphate (R01015, EC 5.3.1.1). Catalysed by triosephosphate isomerase (TIM): BTM29_07200.
  Deacetylcephalosporin C <=> Cephalosporin C. Cephalosporin C + H2O <=> Deacetylcephalosporin C + Acetate (R03062, EC 3.1.1.41). Catalysed by cephalosporin-C deacetylase: BTM29_03205.
  alpha-D-Glucose 6-phosphate <=> beta-D-Glucose 6-phosphate (R02739, EC 5.3.1.9). Catalysed by glucose-6-phosphate isomerase: pgi (BTM29_12150).
  beta-D-Glucose 6-phosphate <=> D-Glucono-1,5-lactone 6-phosphate. beta-D-Glucose 6-phosphate + NADP+ <=> D-Glucono-1,5-lactone 6-phosphate + NADPH + H+ (R02736, EC 1.1.1.363, 1.1.1.49). Catalysed by glucose-6-phosphate 1-dehydrogenase: BTM29_00165.
  D-Glucono-1,5-lactone 6-phosphate <=> 6-Phospho-D-gluconate. D-Glucono-1,5-lactone 6-phosphate + H2O <=> 6-Phospho-D-gluconate (R02035, EC 3.1.1.31). Catalysed by 6-phosphogluconolactonase: BTM29_06835.
  6-Phospho-D-gluconate <=> D-Ribulose 5-phosphate. 6-Phospho-D-gluconate + NADP+ <=> D-Ribulose 5-phosphate + CO2 + NADPH + H+ (R01528, EC 1.1.1.44). Catalysed by 6-phosphogluconate dehydrogenase: BTM29_05330, BTM29_08285, BTM29_11995.
  6-Phospho-D-gluconate <=> D-Ribulose 5-phosphate. 6-Phospho-D-gluconate + NAD+ <=> D-Ribulose 5-phosphate + CO2 + NADH + H+ (R10221, EC 1.1.1.343). Catalysed by 6-phosphogluconate dehydrogenase: BTM29_05330, BTM29_08285, BTM29_11995.
  beta-D-Glucose 6-phosphate <=> D-Glucono-1,5-lactone 6-phosphate. beta-D-Glucose 6-phosphate + NAD+ <=> D-Glucono-1,5-lactone 6-phosphate + NADH + H+ (R10907, EC 1.1.1.363). Catalysed by glucose-6-phosphate 1-dehydrogenase: BTM29_00165.
  alpha-D-Glucose 6-phosphate <=> beta-D-Fructose 6-phosphate (R02740, EC 5.3.1.9). Catalysed by glucose-6-phosphate isomerase: pgi.
  alpha-D-Glucose 6-phosphate <=> D-Fructose 6-phosphate (R13199, EC 5.3.1.9). Catalysed by glucose-6-phosphate isomerase: pgi.
  D-Glucose 6-phosphate <=> D-Glucose. ATP + D-Glucose <=> ADP + D-Glucose 6-phosphate (R00299, EC 2.7.1.2). Catalysed by glucokinase: BTM29_08365.
  D-Glucose 6-phosphate <=> D-Fructose 6-phosphate (R00771, EC 5.3.1.9). Catalysed by glucose-6-phosphate isomerase: pgi.
  1D-myo-Inositol 3-phosphate <=> myo-Inositol. 1D-myo-Inositol 3-phosphate + H2O <=> myo-Inositol + Orthophosphate (R01187, EC 3.1.3.25). Catalysed by myo-inositol-1(or 4)-monophosphatase: BTM29_10890.
  Starch <=> Maltose + Dextrin. Starch <=> Dextrin + Maltose (R02112, EC 3.2.1.133). Catalysed by cyclomaltodextrinase / maltogenic alpha-amylase / neopullulanase: BTM29_09415.
  Maltodextrin <=> Maltose. Maltodextrin + H2O <=> Maltose (R11262, EC 3.2.1.133). Catalysed by cyclomaltodextrinase / maltogenic alpha-amylase / neopullulanase: BTM29_09415.
  L-Threonine <=> 2-Oxobutanoate. L-Threonine <=> 2-Oxobutanoate + Ammonia (R00996, EC 4.3.1.19). Catalysed by threonine dehydratase: BTM29_03885.
  L-Asparagine <=> L-Aspartate. ATP + L-Aspartate + Ammonia <=> AMP + Diphosphate + L-Asparagine (R00483, EC 6.3.1.1). Catalysed by aspartate--ammonia ligase: BTM29_03920.
  L-Asparagine <=> L-Aspartate. ATP + L-Aspartate + L-Glutamine + H2O <=> AMP + Diphosphate + L-Asparagine + L-Glutamate (R00578, EC 6.3.5.4). Catalysed by asparagine synthase (glutamine-hydrolysing): BTM29_04600.
  (S)-Lactate <=> Pyruvate. (S)-Lactate + NAD+ <=> Pyruvate + NADH + H+ (R00703, EC 1.1.1.27). Catalysed by L-lactate dehydrogenase: BTM29_00990.
  alpha-D-Glucose <=> beta-D-Glucose (R01602, EC 5.1.3.3). Catalysed by aldose 1-epimerase: BTM29_09445.
  beta-D-Glucose <=> beta-D-Glucose 6-phosphate. ATP + beta-D-Glucose <=> ADP + beta-D-Glucose 6-phosphate (R01600, EC 2.7.1.2). Catalysed by glucokinase: BTM29_08365.
  Apo-[acyl-carrier protein] <=> Acyl-carrier protein. CoA + Apo-[acyl-carrier protein] <=> Adenosine 3',5'-bisphosphate + Acyl-carrier protein (R01625, EC 2.7.8.7). Catalysed by holo-[acyl-carrier protein] synthase: BTM29_01005.
  alpha-D-Glucose <=> alpha-D-Glucose 6-phosphate. ATP + alpha-D-Glucose <=> ADP + alpha-D-Glucose 6-phosphate (R01786, EC 2.7.1.2). Catalysed by glucokinase: BTM29_08365.
  N-Acetylornithine <=> N-Acetyl-L-glutamate 5-semialdehyde. N-Acetylornithine + 2-Oxoglutarate <=> N-Acetyl-L-glutamate 5-semialdehyde + L-Glutamate (R02283, EC 2.6.1.11). Catalysed by acetylornithine/N-succinyldiaminopimelate aminotransferase: argD (BTM29_02345).
  Prunasin <=> Mandelonitrile. Prunasin + H2O <=> Mandelonitrile + D-Glucose (R02558, EC 3.2.1.21). Catalysed by beta-glucosidase: BTM29_12195.
  Prunasin <=> Amygdalin. Prunasin + D-Glucose <=> Amygdalin + H2O (R02985, EC 3.2.1.21). Catalysed by beta-glucosidase: BTM29_12195.
  5'-Phosphoribosylglycinamide <=> 5'-Phosphoribosyl-N-formylglycinamide. 10-Formyltetrahydrofolate + 5'-Phosphoribosylglycinamide <=> Tetrahydrofolate + 5'-Phosphoribosyl-N-formylglycinamide (R04325, EC 2.1.2.2). Catalysed by phosphoribosylglycinamide formyltransferase 1: BTM29_08665.
  2-(Formamido)-N1-(5'-phosphoribosyl)acetamidine <=> Aminoimidazole ribotide. ATP + 2-(Formamido)-N1-(5'-phosphoribosyl)acetamidine <=> ADP + Orthophosphate + Aminoimidazole ribotide (R04208, EC 6.3.3.1). Catalysed by phosphoribosylformylglycinamidine cyclo-ligase: BTM29_08660.
  D-Fructose <=> D-Fructose 6-phosphate. ATP + D-Fructose <=> ADP + D-Fructose 6-phosphate (R00760, EC 2.7.1.4). Catalysed by fructokinase: BTM29_02545.
  Sucrose <=> D-Fructose. Sucrose + H2O <=> D-Fructose + D-Glucose (R00801, EC 3.2.1.20, 3.2.1.26). Catalysed by alpha-glucosidase: BTM29_09390; beta-fructofuranosidase: BTM29_02530.
  Sinigrin-6-phosphate + H2O <=> Allyl isothiocyanate + Sulfate + D-Glucose 6-phosphate (R13792, EC 3.2.1.86). Catalysed by 6-phospho-beta-glucosidase: BTM29_01990, BTM29_05260, BTM29_10680.

Other genes on the map:
  BTM29_04140: pyruvate, phosphate dikinase [K01006; EC 2.7.9.1]

Modules complete in this genome:
  Cysteine biosynthesis, serine => cysteine (M00021)
  Histidine biosynthesis, PRPP => histidine (M00026)
  Leucine biosynthesis, 2-oxoisovalerate => 2-oxoisocaproate (M00432)
  dTDP-L-Rha biosynthesis, Glc-1P => dTDP-L-Rha (M00793)
